One subsystem of phaeogem Ectocarpus sp2 MALE, a genome-scale metabolic model of Ectocarpus: 3 reactions and 2 genes.

reaction | equation | compartment | EC | gene rule | PMID
Chorismate pyruvatemutase | chorismate <-> prephenate | cytosol | - | Ecto_sp2_M_contig3694_9397_1 | -
L-Aspartate:2-oxoglutarate aminotransferase | L-arogenate + oxaloacetate <-> prephenate + L-aspartate | cytosol | - | Ecto_sp2_M_contig131_2240_1 | -
L-arogenate:2-oxoglutarate aminotransferase | L-arogenate + 2-oxoglutarate <-> prephenate + L-glutamate | cytosol | - | Ecto_sp2_M_contig131_2240_1 | -

Genes: Ecto_sp2_M_contig3694_9397_1, Ecto_sp2_M_contig131_2240_1

Subsystem: L-tyrosine biosynthesis III